Riboflavin metabolism in Sutterella wadsworthensis
Subsystem of Sutterella_wadsworthensis_2_1_59BFAA_SEED_model (LuisSoares/MMinte), a genome-scale metabolic model of Sutterella wadsworthensis. It holds 8 reactions and 6 genes.
The model file names no subsystems; reactions are grouped by the subsystem or pathway that their identifiers have in BiGG, VMH, KEGG or MetaCyc, so a group may be only a fragment of its pathway.

1. D ribulose 5 phosphate formate lyase L 3 4 dihydroxybutan 2 one 4 phosphate forming (rxn05040_c0), EC 4.1.99.12
   D-Ribulose5-phosphate -> Formate + H+ + 3-4-dihydroxy-2-butanone4-phosphate  (cytosol_0)
   Genes: fig|742823.3.peg.2042 and fig|742823.3.peg.2042

2. 5 amino 6 D ribitylaminouracil butanedionetransferase (rxn03080_c0), EC 2.5.1.78
   4--1-D-Ribitylamino-5-aminouracil + 3-4-dihydroxy-2-butanone4-phosphate <-> 2 H2O + Phosphate + H+ + 6-7-Dimethyl-8--1-D-ribityllumazine  (cytosol_0)
   Genes: fig|742823.3.peg.1639 or RefSeq.742823.3.ADMG01000037.CDS.16339.16842.fwd

3. 6 7 Dimethyl 8 1 D ribityllumazine 6 7 dimethyl 8 1 D ribityllumazine 2 3 butanediyltransferase (rxn00048_c0), EC 2.5.1.9
   H+ + 2 6-7-Dimethyl-8--1-D-ribityllumazine -> Riboflavin + 4--1-D-Ribitylamino-5-aminouracil  (cytosol_0)
   Genes: fig|742823.3.peg.1638

4. ATP:riboflavin 5'-phosphotransferase (rxn00392_c0), EC 2.7.1.26
   ATP + Riboflavin <-> ADP + FMN + H+  (cytosol_0)
   Genes: fig|742823.3.peg.1480 and fig|742823.3.peg.1480

5. ATP:FMN adenylyltransferase (rxn00122_c0), EC 2.7.7.2
   ATP + FMN -> PPi + FAD  (cytosol_0)
   Genes: fig|742823.3.peg.1480 and fig|742823.3.peg.1480

6. GTP 7 8 8 9 dihydrolase diphosphate forming (rxn00300_c0), EC 3.5.4.25
   3 H2O + GTP -> PPi + Formate + 3 H+ + 2,5-Diamino-6-(5'-phosphoribosylamino)-4-pyrimidineone  (cytosol_0)
   Genes: fig|742823.3.peg.2042

7. 2 5 Diamino 6 hydroxy 4 5 phosphoribosylamino pyrimidine 2 aminohydrolase (rxn02475_c0), EC 3.5.4.26
   H2O + H+ + 2,5-Diamino-6-(5'-phosphoribosylamino)-4-pyrimidineone -> NH3 + 5-Amino-6--5-phosphoribosylaminouracil  (cytosol_0)
   Genes: fig|742823.3.peg.1637 and fig|742823.3.peg.1637

8. 5-amino-6-(5-phosphoribitylamino)uracil:NADP+ 1'-oxidoreductase (rxn02474_c0), EC 1.1.1.193
   NADP + 5-Amino-6--5-phosphoribitylaminouracil <-> NADPH + H+ + 5-Amino-6--5-phosphoribosylaminouracil  (cytosol_0)
   Genes: fig|742823.3.peg.1637 or fig|742823.3.peg.1637

Genes: fig|742823.3.peg.2042, fig|742823.3.peg.1480, fig|742823.3.peg.1639, RefSeq.742823.3.ADMG01000037.CDS.16339.16842.fwd, fig|742823.3.peg.1638, fig|742823.3.peg.1637